citrullinedegradation in an organism or community that the file does not name
Subsystem of PlantCoreMetabolism v1.3.0 (NAMlab/PlantEd), a genome-scale metabolic model of an organism or community that the file does not name. It holds 6 reactions.

reaction | equation | compartment | EC | gene rule | PMID
CARBAMATE_KINASE_RXN_p_root: CARBAMATE-KINASE-RXN:Carbamate kinase | AMMONIUM + CARBON-DIOXIDE + ATP <-> 1.9 H+ + CARBAMOYL-P + ADP | plastid | 2.7.2.2 | - | -
ORNCARBAMTRANSFER_RXN_p_root: ORNCARBAMTRANSFER-RXN:Ornithine carbamoyltransferase | L-ORNITHINE + CARBAMOYL-P <-> H+ + Pi + L-CITRULLINE | plastid | 2.1.3.3 | - | -
CARBAMATE_KINASE_RXN_p_stem: CARBAMATE-KINASE-RXN:Carbamate kinase | AMMONIUM + CARBON-DIOXIDE + ATP <-> CARBAMOYL-P + 1.9 H+ + ADP | plastid | 2.7.2.2 | - | -
ORNCARBAMTRANSFER_RXN_p_stem: ORNCARBAMTRANSFER-RXN:Ornithine carbamoyltransferase | L-ORNITHINE + CARBAMOYL-P <-> H+ + Pi + L-CITRULLINE | plastid | 2.1.3.3 | - | -
CARBAMATE_KINASE_RXN_p_leaf: CARBAMATE-KINASE-RXN:Carbamate kinase | AMMONIUM + CARBON-DIOXIDE + ATP <-> CARBAMOYL-P + 1.9 H+ + ADP | plastid | 2.7.2.2 | - | -
ORNCARBAMTRANSFER_RXN_p_leaf: ORNCARBAMTRANSFER-RXN:Ornithine carbamoyltransferase | L-ORNITHINE + CARBAMOYL-P <-> H+ + Pi + L-CITRULLINE | plastid | 2.1.3.3 | - | -